Presqualene diphosphate phosphatase (gene PPAPDC2, UniProt Q8IY26, HMDBP07321, locus 9p24.1); also called PPAP2 domain-containing protein 2, Phosphatidic acid phosphatase type 2 domain-containing protein 2 (part 8 of 11)

Organism: Homo sapiens

Associated metabolites:
PA(22:0/LTE4); PA(22:0/PGD1); PA(22:0/PGD2); PA(22:0/PGE1); PA(22:0/PGE2); PA(22:0/PGF1alpha); PA(22:0/PGF2alpha); PA(22:0/PGJ2); PA(22:0/TXB2); PA(22:1(13Z)/14:0); PA(22:1(13Z)/14:1(9Z)); PA(22:1(13Z)/15:0); PA(22:1(13Z)/16:0); PA(22:1(13Z)/16:1(9Z)); PA(22:1(13Z)/18:0); PA(22:1(13Z)/18:1(11Z)); PA(22:1(13Z)/18:1(12Z)-2OH(9,10)); PA(22:1(13Z)/18:1(12Z)-O(9S,10R)); PA(22:1(13Z)/18:1(9Z)); PA(22:1(13Z)/18:1(9Z)-O(12,13)); PA(22:1(13Z)/18:2(10E,12Z)+=O(9)); PA(22:1(13Z)/18:2(9Z,11E)+=O(13)); PA(22:1(13Z)/18:2(9Z,12Z)); PA(22:1(13Z)/18:3(10,12,15)-OH(9)); PA(22:1(13Z)/18:3(6Z,9Z,12Z)); PA(22:1(13Z)/18:3(9,11,15)-OH(13)); PA(22:1(13Z)/18:3(9Z,12Z,15Z)); PA(22:1(13Z)/18:4(6Z,9Z,12Z,15Z)); PA(22:1(13Z)/19:2(10Z,13Z)); PA(22:1(13Z)/20:0); PA(22:1(13Z)/20:1(11Z)); PA(22:1(13Z)/20:2(11Z,14Z)); PA(22:1(13Z)/20:3(5Z,11Z,14Z)-O(8,9)); PA(22:1(13Z)/20:3(5Z,8Z,11Z)); PA(22:1(13Z)/20:3(5Z,8Z,11Z)-O(14R,15S)); PA(22:1(13Z)/20:3(5Z,8Z,14Z)-O(11S,12R)); PA(22:1(13Z)/20:3(6,8,11)-OH(5)); PA(22:1(13Z)/20:3(8Z,11Z,14Z)); PA(22:1(13Z)/20:3(8Z,11Z,14Z)-2OH(5,6)); PA(22:1(13Z)/20:3(8Z,11Z,14Z)-O(5,6)); PA(22:1(13Z)/20:4(5E,8Z,12Z,14Z)-OH(11R)); PA(22:1(13Z)/20:4(5Z,7E,11Z,14Z)-OH(9)); PA(22:1(13Z)/20:4(5Z,8Z,10E,14Z)-OH(12S)); PA(22:1(13Z)/20:4(5Z,8Z,11Z,13E)+=O(15)); PA(22:1(13Z)/20:4(5Z,8Z,11Z,13E)-OH(15S)); PA(22:1(13Z)/20:4(5Z,8Z,11Z,14Z)); PA(22:1(13Z)/20:4(5Z,8Z,11Z,14Z)-OH(16R)); PA(22:1(13Z)/20:4(5Z,8Z,11Z,14Z)-OH(17)); PA(22:1(13Z)/20:4(5Z,8Z,11Z,14Z)-OH(18R)); PA(22:1(13Z)/20:4(5Z,8Z,11Z,14Z)-OH(19S)); PA(22:1(13Z)/20:4(5Z,8Z,11Z,14Z)-OH(20)); PA(22:1(13Z)/20:4(6E,8Z,11Z,13E)-2OH(5S,15S)); PA(22:1(13Z)/20:4(6E,8Z,11Z,14Z)+=O(5)); PA(22:1(13Z)/20:4(6E,8Z,11Z,14Z)-OH(5S)); PA(22:1(13Z)/20:4(6Z,8E,10E,14Z)-2OH(5S,12R)); PA(22:1(13Z)/20:4(7E,9E,11Z,13E)-3OH(5S,6R,15S)); PA(22:1(13Z)/20:4(8Z,11Z,14Z,17Z)); PA(22:1(13Z)/20:4(8Z,11Z,14Z,17Z)-2OH(5S,6R)); PA(22:1(13Z)/20:5(5Z,8Z,10E,14Z,17Z)-OH(12)); PA(22:1(13Z)/20:5(5Z,8Z,11Z,14Z,16E)-OH(18)); PA(22:1(13Z)/20:5(5Z,8Z,11Z,14Z,16E)-OH(18R)); PA(22:1(13Z)/20:5(5Z,8Z,11Z,14Z,17Z)); PA(22:1(13Z)/20:5(6E,8Z,11Z,14Z,17Z)-OH(5)); PA(22:1(13Z)/20:5(7Z,9Z,11E,13E,17Z)-3OH(5,6,15)); PA(22:1(13Z)/22:0); PA(22:1(13Z)/22:1(13Z)); PA(22:1(13Z)/22:2(13Z,16Z)); PA(22:1(13Z)/22:4(7Z,10Z,13Z,16Z)); PA(22:1(13Z)/22:5(4Z,7Z,10Z,13Z,16Z)); PA(22:1(13Z)/22:5(4Z,7Z,10Z,13Z,19Z)-O(16,17)); PA(22:1(13Z)/22:5(7Z,10Z,13Z,16Z,19Z)); PA(22:1(13Z)/22:6(4Z,7Z,10Z,12E,16Z,19Z)-OH(14)); PA(22:1(13Z)/22:6(4Z,7Z,10Z,13E,15E,19Z)-OH(17)); PA(22:1(13Z)/22:6(4Z,7Z,10Z,13Z,16Z,19Z)); PA(22:1(13Z)/22:6(4Z,7Z,11E,13Z,15E,19Z)-2OH(10S,17)); PA(22:1(13Z)/22:6(4Z,8Z,10Z,13Z,16Z,19Z)-OH(7)); PA(22:1(13Z)/22:6(5Z,7Z,10Z,13Z,16Z,19Z)-OH(4)); PA(22:1(13Z)/22:6(5Z,8E,10Z,13Z,15E,19Z)-2OH(7S, 17S)); PA(22:1(13Z)/24:0); PA(22:1(13Z)/24:1(15Z)); PA(22:1(13Z)/5-iso PGF2VI); PA(22:1(13Z)/6 keto-PGF1alpha); PA(22:1(13Z)/LTE4); PA(22:1(13Z)/PGD1); PA(22:1(13Z)/PGD2); PA(22:1(13Z)/PGE1); PA(22:1(13Z)/PGE2); PA(22:1(13Z)/PGF1alpha); PA(22:1(13Z)/PGF2alpha); PA(22:1(13Z)/PGJ2); PA(22:1(13Z)/TXB2); PA(22:2(13Z,16Z)/14:0); PA(22:2(13Z,16Z)/14:1(9Z)); PA(22:2(13Z,16Z)/15:0); PA(22:2(13Z,16Z)/16:0); PA(22:2(13Z,16Z)/16:1(9Z)); PA(22:2(13Z,16Z)/18:0); PA(22:2(13Z,16Z)/18:1(11Z)); PA(22:2(13Z,16Z)/18:1(12Z)-2OH(9,10)); PA(22:2(13Z,16Z)/18:1(12Z)-O(9S,10R)); PA(22:2(13Z,16Z)/18:1(9Z)); PA(22:2(13Z,16Z)/18:1(9Z)-O(12,13)); PA(22:2(13Z,16Z)/18:2(10E,12Z)+=O(9)); PA(22:2(13Z,16Z)/18:2(9Z,11E)+=O(13)); PA(22:2(13Z,16Z)/18:2(9Z,12Z)); PA(22:2(13Z,16Z)/18:3(10,12,15)-OH(9)); PA(22:2(13Z,16Z)/18:3(6Z,9Z,12Z)); PA(22:2(13Z,16Z)/18:3(9,11,15)-OH(13)); PA(22:2(13Z,16Z)/18:3(9Z,12Z,15Z)); PA(22:2(13Z,16Z)/18:4(6Z,9Z,12Z,15Z)); PA(22:2(13Z,16Z)/20:0); PA(22:2(13Z,16Z)/20:1(11Z)); PA(22:2(13Z,16Z)/20:2(11Z,14Z)); PA(22:2(13Z,16Z)/20:3(5Z,11Z,14Z)-O(8,9)); PA(22:2(13Z,16Z)/20:3(5Z,8Z,11Z)); PA(22:2(13Z,16Z)/20:3(5Z,8Z,11Z)-O(14R,15S)); PA(22:2(13Z,16Z)/20:3(5Z,8Z,14Z)-O(11S,12R)); PA(22:2(13Z,16Z)/20:3(6,8,11)-OH(5)); PA(22:2(13Z,16Z)/20:3(8Z,11Z,14Z)); PA(22:2(13Z,16Z)/20:3(8Z,11Z,14Z)-2OH(5,6)); PA(22:2(13Z,16Z)/20:3(8Z,11Z,14Z)-O(5,6)); PA(22:2(13Z,16Z)/20:4(5E,8Z,12Z,14Z)-OH(11R)); PA(22:2(13Z,16Z)/20:4(5Z,7E,11Z,14Z)-OH(9)); PA(22:2(13Z,16Z)/20:4(5Z,8Z,10E,14Z)-OH(12S)); PA(22:2(13Z,16Z)/20:4(5Z,8Z,11Z,13E)+=O(15)); PA(22:2(13Z,16Z)/20:4(5Z,8Z,11Z,13E)-OH(15S)); PA(22:2(13Z,16Z)/20:4(5Z,8Z,11Z,14Z)); PA(22:2(13Z,16Z)/20:4(5Z,8Z,11Z,14Z)-OH(16R)); PA(22:2(13Z,16Z)/20:4(5Z,8Z,11Z,14Z)-OH(17)); PA(22:2(13Z,16Z)/20:4(5Z,8Z,11Z,14Z)-OH(18R)); PA(22:2(13Z,16Z)/20:4(5Z,8Z,11Z,14Z)-OH(19S)); PA(22:2(13Z,16Z)/20:4(5Z,8Z,11Z,14Z)-OH(20)); PA(22:2(13Z,16Z)/20:4(6E,8Z,11Z,13E)-2OH(5S,15S)); PA(22:2(13Z,16Z)/20:4(6E,8Z,11Z,14Z)+=O(5)); PA(22:2(13Z,16Z)/20:4(6E,8Z,11Z,14Z)-OH(5S)); PA(22:2(13Z,16Z)/20:4(6Z,8E,10E,14Z)-2OH(5S,12R)); PA(22:2(13Z,16Z)/20:4(7E,9E,11Z,13E)-3OH(5S,6R,15S)); PA(22:2(13Z,16Z)/20:4(8Z,11Z,14Z,17Z)); PA(22:2(13Z,16Z)/20:4(8Z,11Z,14Z,17Z)-2OH(5S,6R)); PA(22:2(13Z,16Z)/20:5(5Z,8Z,10E,14Z,17Z)-OH(12)); PA(22:2(13Z,16Z)/20:5(5Z,8Z,11Z,14Z,16E)-OH(18)); PA(22:2(13Z,16Z)/20:5(5Z,8Z,11Z,14Z,16E)-OH(18R)); PA(22:2(13Z,16Z)/20:5(5Z,8Z,11Z,14Z,17Z)); PA(22:2(13Z,16Z)/20:5(6E,8Z,11Z,14Z,17Z)-OH(5)); PA(22:2(13Z,16Z)/20:5(7Z,9Z,11E,13E,17Z)-3OH(5,6,15)); PA(22:2(13Z,16Z)/22:0); PA(22:2(13Z,16Z)/22:1(13Z)); PA(22:2(13Z,16Z)/22:2(13Z,16Z)); PA(22:2(13Z,16Z)/22:4(7Z,10Z,13Z,16Z)); PA(22:2(13Z,16Z)/22:5(4Z,7Z,10Z,13Z,16Z)); PA(22:2(13Z,16Z)/22:5(4Z,7Z,10Z,13Z,19Z)-O(16,17)); PA(22:2(13Z,16Z)/22:5(7Z,10Z,13Z,16Z,19Z)); PA(22:2(13Z,16Z)/22:6(4Z,7Z,10Z,12E,16Z,19Z)-OH(14)); PA(22:2(13Z,16Z)/22:6(4Z,7Z,10Z,13E,15E,19Z)-OH(17)); PA(22:2(13Z,16Z)/22:6(4Z,7Z,10Z,13Z,16Z,19Z)); PA(22:2(13Z,16Z)/22:6(4Z,7Z,11E,13Z,15E,19Z)-2OH(10S,17)); PA(22:2(13Z,16Z)/22:6(4Z,8Z,10Z,13Z,16Z,19Z)-OH(7)); PA(22:2(13Z,16Z)/22:6(5Z,7Z,10Z,13Z,16Z,19Z)-OH(4)); PA(22:2(13Z,16Z)/22:6(5Z,8E,10Z,13Z,15E,19Z)-2OH(7S, 17S)); PA(22:2(13Z,16Z)/24:0); PA(22:2(13Z,16Z)/24:1(15Z)); PA(22:2(13Z,16Z)/5-iso PGF2VI); PA(22:2(13Z,16Z)/6 keto-PGF1alpha); PA(22:2(13Z,16Z)/LTE4); PA(22:2(13Z,16Z)/PGD1); PA(22:2(13Z,16Z)/PGD2); PA(22:2(13Z,16Z)/PGE1); PA(22:2(13Z,16Z)/PGE2); PA(22:2(13Z,16Z)/PGF1alpha); PA(22:2(13Z,16Z)/PGF2alpha); PA(22:2(13Z,16Z)/PGJ2); PA(22:2(13Z,16Z)/TXB2); PA(22:4(7Z,10Z,13Z,16Z)/14:0); PA(22:4(7Z,10Z,13Z,16Z)/14:1(9Z)); PA(22:4(7Z,10Z,13Z,16Z)/15:0); PA(22:4(7Z,10Z,13Z,16Z)/16:0); PA(22:4(7Z,10Z,13Z,16Z)/16:1(9Z)); PA(22:4(7Z,10Z,13Z,16Z)/18:0); PA(22:4(7Z,10Z,13Z,16Z)/18:1(11Z)); PA(22:4(7Z,10Z,13Z,16Z)/18:1(12Z)-2OH(9,10)); PA(22:4(7Z,10Z,13Z,16Z)/18:1(12Z)-O(9S,10R)); PA(22:4(7Z,10Z,13Z,16Z)/18:1(9Z)); PA(22:4(7Z,10Z,13Z,16Z)/18:1(9Z)-O(12,13)); PA(22:4(7Z,10Z,13Z,16Z)/18:2(10E,12Z)+=O(9)); PA(22:4(7Z,10Z,13Z,16Z)/18:2(9Z,11E)+=O(13)); PA(22:4(7Z,10Z,13Z,16Z)/18:2(9Z,12Z)); PA(22:4(7Z,10Z,13Z,16Z)/18:3(10,12,15)-OH(9)); PA(22:4(7Z,10Z,13Z,16Z)/18:3(6Z,9Z,12Z)); PA(22:4(7Z,10Z,13Z,16Z)/18:3(9,11,15)-OH(13)); PA(22:4(7Z,10Z,13Z,16Z)/18:3(9Z,12Z,15Z)); PA(22:4(7Z,10Z,13Z,16Z)/18:4(6Z,9Z,12Z,15Z)); PA(22:4(7Z,10Z,13Z,16Z)/20:0); PA(22:4(7Z,10Z,13Z,16Z)/20:1(11Z)); PA(22:4(7Z,10Z,13Z,16Z)/20:2(11Z,14Z)); PA(22:4(7Z,10Z,13Z,16Z)/20:3(5Z,11Z,14Z)-O(8,9)); PA(22:4(7Z,10Z,13Z,16Z)/20:3(5Z,8Z,11Z)); PA(22:4(7Z,10Z,13Z,16Z)/20:3(5Z,8Z,11Z)-O(14R,15S)); PA(22:4(7Z,10Z,13Z,16Z)/20:3(5Z,8Z,14Z)-O(11S,12R)); PA(22:4(7Z,10Z,13Z,16Z)/20:3(6,8,11)-OH(5)); PA(22:4(7Z,10Z,13Z,16Z)/20:3(8Z,11Z,14Z)); PA(22:4(7Z,10Z,13Z,16Z)/20:3(8Z,11Z,14Z)-2OH(5,6)); PA(22:4(7Z,10Z,13Z,16Z)/20:3(8Z,11Z,14Z)-O(5,6)); PA(22:4(7Z,10Z,13Z,16Z)/20:4(5E,8Z,12Z,14Z)-OH(11R)); PA(22:4(7Z,10Z,13Z,16Z)/20:4(5Z,7E,11Z,14Z)-OH(9)); PA(22:4(7Z,10Z,13Z,16Z)/20:4(5Z,8Z,10E,14Z)-OH(12S)); PA(22:4(7Z,10Z,13Z,16Z)/20:4(5Z,8Z,11Z,13E)+=O(15)); PA(22:4(7Z,10Z,13Z,16Z)/20:4(5Z,8Z,11Z,13E)-OH(15S)); PA(22:4(7Z,10Z,13Z,16Z)/20:4(5Z,8Z,11Z,14Z)); PA(22:4(7Z,10Z,13Z,16Z)/20:4(5Z,8Z,11Z,14Z)-OH(16R)); PA(22:4(7Z,10Z,13Z,16Z)/20:4(5Z,8Z,11Z,14Z)-OH(17)); PA(22:4(7Z,10Z,13Z,16Z)/20:4(5Z,8Z,11Z,14Z)-OH(18R)); PA(22:4(7Z,10Z,13Z,16Z)/20:4(5Z,8Z,11Z,14Z)-OH(19S)); PA(22:4(7Z,10Z,13Z,16Z)/20:4(5Z,8Z,11Z,14Z)-OH(20)); PA(22:4(7Z,10Z,13Z,16Z)/20:4(6E,8Z,11Z,13E)-2OH(5S,15S)); PA(22:4(7Z,10Z,13Z,16Z)/20:4(6E,8Z,11Z,14Z)+=O(5)); PA(22:4(7Z,10Z,13Z,16Z)/20:4(6E,8Z,11Z,14Z)-OH(5S)); PA(22:4(7Z,10Z,13Z,16Z)/20:4(6Z,8E,10E,14Z)-2OH(5S,12R)); PA(22:4(7Z,10Z,13Z,16Z)/20:4(7E,9E,11Z,13E)-3OH(5S,6R,15S)); PA(22:4(7Z,10Z,13Z,16Z)/20:4(8Z,11Z,14Z,17Z)); PA(22:4(7Z,10Z,13Z,16Z)/20:4(8Z,11Z,14Z,17Z)-2OH(5S,6R)); PA(22:4(7Z,10Z,13Z,16Z)/20:5(5Z,8Z,10E,14Z,17Z)-OH(12)); PA(22:4(7Z,10Z,13Z,16Z)/20:5(5Z,8Z,11Z,14Z,16E)-OH(18)); PA(22:4(7Z,10Z,13Z,16Z)/20:5(5Z,8Z,11Z,14Z,16E)-OH(18R)); PA(22:4(7Z,10Z,13Z,16Z)/20:5(5Z,8Z,11Z,14Z,17Z)); PA(22:4(7Z,10Z,13Z,16Z)/20:5(6E,8Z,11Z,14Z,17Z)-OH(5)); PA(22:4(7Z,10Z,13Z,16Z)/20:5(7Z,9Z,11E,13E,17Z)-3OH(5,6,15)); PA(22:4(7Z,10Z,13Z,16Z)/22:0); PA(22:4(7Z,10Z,13Z,16Z)/22:1(13Z)); PA(22:4(7Z,10Z,13Z,16Z)/22:2(13Z,16Z)); PA(22:4(7Z,10Z,13Z,16Z)/22:4(7Z,10Z,13Z,16Z)); PA(22:4(7Z,10Z,13Z,16Z)/22:5(4Z,7Z,10Z,13Z,16Z)); PA(22:4(7Z,10Z,13Z,16Z)/22:5(4Z,7Z,10Z,13Z,19Z)-O(16,17)); PA(22:4(7Z,10Z,13Z,16Z)/22:5(7Z,10Z,13Z,16Z,19Z)); PA(22:4(7Z,10Z,13Z,16Z)/22:6(4Z,7Z,10Z,12E,16Z,19Z)-OH(14)); PA(22:4(7Z,10Z,13Z,16Z)/22:6(4Z,7Z,10Z,13E,15E,19Z)-OH(17)); PA(22:4(7Z,10Z,13Z,16Z)/22:6(4Z,7Z,10Z,13Z,16Z,19Z)); PA(22:4(7Z,10Z,13Z,16Z)/22:6(4Z,7Z,11E,13Z,15E,19Z)-2OH(10S,17)); PA(22:4(7Z,10Z,13Z,16Z)/22:6(4Z,8Z,10Z,13Z,16Z,19Z)-OH(7)); PA(22:4(7Z,10Z,13Z,16Z)/22:6(5Z,7Z,10Z,13Z,16Z,19Z)-OH(4)); PA(22:4(7Z,10Z,13Z,16Z)/22:6(5Z,8E,10Z,13Z,15E,19Z)-2OH(7S, 17S)); PA(22:4(7Z,10Z,13Z,16Z)/24:0); PA(22:4(7Z,10Z,13Z,16Z)/24:1(15Z)); PA(22:4(7Z,10Z,13Z,16Z)/5-iso PGF2VI); PA(22:4(7Z,10Z,13Z,16Z)/6 keto-PGF1alpha); PA(22:4(7Z,10Z,13Z,16Z)/LTE4); PA(22:4(7Z,10Z,13Z,16Z)/PGD1); PA(22:4(7Z,10Z,13Z,16Z)/PGD2); PA(22:4(7Z,10Z,13Z,16Z)/PGE1); PA(22:4(7Z,10Z,13Z,16Z)/PGE2); PA(22:4(7Z,10Z,13Z,16Z)/PGF1alpha); PA(22:4(7Z,10Z,13Z,16Z)/PGF2alpha); PA(22:4(7Z,10Z,13Z,16Z)/PGJ2); PA(22:4(7Z,10Z,13Z,16Z)/TXB2); PA(22:5(4Z,7Z,10Z,13Z,16Z)/14:0); PA(22:5(4Z,7Z,10Z,13Z,16Z)/14:1(9Z)); PA(22:5(4Z,7Z,10Z,13Z,16Z)/15:0); PA(22:5(4Z,7Z,10Z,13Z,16Z)/16:0); PA(22:5(4Z,7Z,10Z,13Z,16Z)/16:1(9Z)); PA(22:5(4Z,7Z,10Z,13Z,16Z)/18:0); PA(22:5(4Z,7Z,10Z,13Z,16Z)/18:1(11Z)); PA(22:5(4Z,7Z,10Z,13Z,16Z)/18:1(12Z)-2OH(9,10)); PA(22:5(4Z,7Z,10Z,13Z,16Z)/18:1(12Z)-O(9S,10R)); PA(22:5(4Z,7Z,10Z,13Z,16Z)/18:1(9Z)); PA(22:5(4Z,7Z,10Z,13Z,16Z)/18:1(9Z)-O(12,13)); PA(22:5(4Z,7Z,10Z,13Z,16Z)/18:2(10E,12Z)+=O(9)); PA(22:5(4Z,7Z,10Z,13Z,16Z)/18:2(9Z,11E)+=O(13)); PA(22:5(4Z,7Z,10Z,13Z,16Z)/18:2(9Z,12Z)); PA(22:5(4Z,7Z,10Z,13Z,16Z)/18:3(10,12,15)-OH(9)); PA(22:5(4Z,7Z,10Z,13Z,16Z)/18:3(6Z,9Z,12Z)); PA(22:5(4Z,7Z,10Z,13Z,16Z)/18:3(9,11,15)-OH(13)); PA(22:5(4Z,7Z,10Z,13Z,16Z)/18:3(9Z,12Z,15Z)); PA(22:5(4Z,7Z,10Z,13Z,16Z)/18:4(6Z,9Z,12Z,15Z)); PA(22:5(4Z,7Z,10Z,13Z,16Z)/20:0); PA(22:5(4Z,7Z,10Z,13Z,16Z)/20:1(11Z)); PA(22:5(4Z,7Z,10Z,13Z,16Z)/20:2(11Z,14Z)); PA(22:5(4Z,7Z,10Z,13Z,16Z)/20:3(5Z,11Z,14Z)-O(8,9)); PA(22:5(4Z,7Z,10Z,13Z,16Z)/20:3(5Z,8Z,11Z)); PA(22:5(4Z,7Z,10Z,13Z,16Z)/20:3(5Z,8Z,11Z)-O(14R,15S)); PA(22:5(4Z,7Z,10Z,13Z,16Z)/20:3(5Z,8Z,14Z)-O(11S,12R)); PA(22:5(4Z,7Z,10Z,13Z,16Z)/20:3(6,8,11)-OH(5)); PA(22:5(4Z,7Z,10Z,13Z,16Z)/20:3(8Z,11Z,14Z)); PA(22:5(4Z,7Z,10Z,13Z,16Z)/20:3(8Z,11Z,14Z)-2OH(5,6)); PA(22:5(4Z,7Z,10Z,13Z,16Z)/20:3(8Z,11Z,14Z)-O(5,6)); PA(22:5(4Z,7Z,10Z,13Z,16Z)/20:4(5E,8Z,12Z,14Z)-OH(11R)); PA(22:5(4Z,7Z,10Z,13Z,16Z)/20:4(5Z,7E,11Z,14Z)-OH(9)); PA(22:5(4Z,7Z,10Z,13Z,16Z)/20:4(5Z,8Z,10E,14Z)-OH(12S)); PA(22:5(4Z,7Z,10Z,13Z,16Z)/20:4(5Z,8Z,11Z,13E)+=O(15)); PA(22:5(4Z,7Z,10Z,13Z,16Z)/20:4(5Z,8Z,11Z,13E)-OH(15S)); PA(22:5(4Z,7Z,10Z,13Z,16Z)/20:4(5Z,8Z,11Z,14Z)); PA(22:5(4Z,7Z,10Z,13Z,16Z)/20:4(5Z,8Z,11Z,14Z)-OH(16R)); PA(22:5(4Z,7Z,10Z,13Z,16Z)/20:4(5Z,8Z,11Z,14Z)-OH(18R)); PA(22:5(4Z,7Z,10Z,13Z,16Z)/20:4(5Z,8Z,11Z,14Z)-OH(19S)); PA(22:5(4Z,7Z,10Z,13Z,16Z)/20:4(5Z,8Z,11Z,14Z)-OH(20)); PA(22:5(4Z,7Z,10Z,13Z,16Z)/20:4(6E,8Z,11Z,13E)-2OH(5S,15S)); PA(22:5(4Z,7Z,10Z,13Z,16Z)/20:4(6E,8Z,11Z,14Z)+=O(5)); PA(22:5(4Z,7Z,10Z,13Z,16Z)/20:4(6E,8Z,11Z,14Z)-OH(5S)); PA(22:5(4Z,7Z,10Z,13Z,16Z)/20:4(6Z,8E,10E,14Z)-2OH(5S,12R)); PA(22:5(4Z,7Z,10Z,13Z,16Z)/20:4(7E,9E,11Z,13E)-3OH(5S,6R,15S)); PA(22:5(4Z,7Z,10Z,13Z,16Z)/20:4(8Z,11Z,14Z,17Z)); PA(22:5(4Z,7Z,10Z,13Z,16Z)/20:4(8Z,11Z,14Z,17Z)-2OH(5S,6R)); PA(22:5(4Z,7Z,10Z,13Z,16Z)/20:5(5Z,8Z,10E,14Z,17Z)-OH(12)); PA(22:5(4Z,7Z,10Z,13Z,16Z)/20:5(5Z,8Z,11Z,14Z,16E)-OH(18)); PA(22:5(4Z,7Z,10Z,13Z,16Z)/20:5(5Z,8Z,11Z,14Z,16E)-OH(18R)); PA(22:5(4Z,7Z,10Z,13Z,16Z)/20:5(5Z,8Z,11Z,14Z,17Z)); PA(22:5(4Z,7Z,10Z,13Z,16Z)/20:5(6E,8Z,11Z,14Z,17Z)-OH(5)); PA(22:5(4Z,7Z,10Z,13Z,16Z)/20:5(7Z,9Z,11E,13E,17Z)-3OH(5,6,15)); PA(22:5(4Z,7Z,10Z,13Z,16Z)/22:0); PA(22:5(4Z,7Z,10Z,13Z,16Z)/22:1(13Z)); PA(22:5(4Z,7Z,10Z,13Z,16Z)/22:2(13Z,16Z)); PA(22:5(4Z,7Z,10Z,13Z,16Z)/22:4(7Z,10Z,13Z,16Z)); PA(22:5(4Z,7Z,10Z,13Z,16Z)/22:5(4Z,7Z,10Z,13Z,16Z)); PA(22:5(4Z,7Z,10Z,13Z,16Z)/22:5(4Z,7Z,10Z,13Z,19Z)-O(16,17)); PA(22:5(4Z,7Z,10Z,13Z,16Z)/22:5(7Z,10Z,13Z,16Z,19Z)); PA(22:5(4Z,7Z,10Z,13Z,16Z)/22:6(4Z,7Z,10Z,12E,16Z,19Z)-OH(14)); PA(22:5(4Z,7Z,10Z,13Z,16Z)/22:6(4Z,7Z,10Z,13E,15E,19Z)-OH(17)); PA(22:5(4Z,7Z,10Z,13Z,16Z)/22:6(4Z,7Z,10Z,13Z,16Z,19Z)); PA(22:5(4Z,7Z,10Z,13Z,16Z)/22:6(4Z,7Z,11E,13Z,15E,19Z)-2OH(10S,17)); PA(22:5(4Z,7Z,10Z,13Z,16Z)/22:6(4Z,8Z,10Z,13Z,16Z,19Z)-OH(7)); PA(22:5(4Z,7Z,10Z,13Z,16Z)/22:6(5Z,7Z,10Z,13Z,16Z,19Z)-OH(4)); PA(22:5(4Z,7Z,10Z,13Z,16Z)/22:6(5Z,8E,10Z,13Z,15E,19Z)-2OH(7S, 17S)); PA(22:5(4Z,7Z,10Z,13Z,16Z)/24:0); PA(22:5(4Z,7Z,10Z,13Z,16Z)/24:1(15Z)); PA(22:5(4Z,7Z,10Z,13Z,16Z)/5-iso PGF2VI); PA(22:5(4Z,7Z,10Z,13Z,16Z)/6 keto-PGF1alpha); PA(22:5(4Z,7Z,10Z,13Z,16Z)/LTE4); PA(22:5(4Z,7Z,10Z,13Z,16Z)/PGD1); PA(22:5(4Z,7Z,10Z,13Z,16Z)/PGD2); PA(22:5(4Z,7Z,10Z,13Z,16Z)/PGE1); PA(22:5(4Z,7Z,10Z,13Z,16Z)/PGE2); PA(22:5(4Z,7Z,10Z,13Z,16Z)/PGF1alpha); PA(22:5(4Z,7Z,10Z,13Z,16Z)/PGF2alpha); PA(22:5(4Z,7Z,10Z,13Z,16Z)/PGJ2); PA(22:5(4Z,7Z,10Z,13Z,16Z)/TXB2); PA(22:5(4Z,7Z,10Z,13Z,19Z)-O(16,17)/10:0); PA(22:5(4Z,7Z,10Z,13Z,19Z)-O(16,17)/12:0); PA(22:5(4Z,7Z,10Z,13Z,19Z)-O(16,17)/13:0); PA(22:5(4Z,7Z,10Z,13Z,19Z)-O(16,17)/14:0); PA(22:5(4Z,7Z,10Z,13Z,19Z)-O(16,17)/14:1(9Z)); PA(22:5(4Z,7Z,10Z,13Z,19Z)-O(16,17)/15:0); PA(22:5(4Z,7Z,10Z,13Z,19Z)-O(16,17)/16:0); PA(22:5(4Z,7Z,10Z,13Z,19Z)-O(16,17)/16:1(9Z)); PA(22:5(4Z,7Z,10Z,13Z,19Z)-O(16,17)/17:0); PA(22:5(4Z,7Z,10Z,13Z,19Z)-O(16,17)/18:0); PA(22:5(4Z,7Z,10Z,13Z,19Z)-O(16,17)/18:1(11Z)); PA(22:5(4Z,7Z,10Z,13Z,19Z)-O(16,17)/18:1(9Z)); PA(22:5(4Z,7Z,10Z,13Z,19Z)-O(16,17)/18:2(9Z,11Z)); PA(22:5(4Z,7Z,10Z,13Z,19Z)-O(16,17)/18:2(9Z,12Z)); PA(22:5(4Z,7Z,10Z,13Z,19Z)-O(16,17)/18:3(6Z,9Z,12Z)); PA(22:5(4Z,7Z,10Z,13Z,19Z)-O(16,17)/18:3(9Z,12Z,15Z)); PA(22:5(4Z,7Z,10Z,13Z,19Z)-O(16,17)/18:4(6Z,9Z,12Z,15Z)); PA(22:5(4Z,7Z,10Z,13Z,19Z)-O(16,17)/19:0); PA(22:5(4Z,7Z,10Z,13Z,19Z)-O(16,17)/19:2(10Z,13Z)); PA(22:5(4Z,7Z,10Z,13Z,19Z)-O(16,17)/20:0); PA(22:5(4Z,7Z,10Z,13Z,19Z)-O(16,17)/20:1(11Z)); PA(22:5(4Z,7Z,10Z,13Z,19Z)-O(16,17)/20:2(11Z,14Z)); PA(22:5(4Z,7Z,10Z,13Z,19Z)-O(16,17)/20:3(5Z,8Z,11Z)); PA(22:5(4Z,7Z,10Z,13Z,19Z)-O(16,17)/20:3(8Z,11Z,14Z)); PA(22:5(4Z,7Z,10Z,13Z,19Z)-O(16,17)/20:4(5Z,8Z,11Z,14Z)); PA(22:5(4Z,7Z,10Z,13Z,19Z)-O(16,17)/20:4(8Z,11Z,14Z,17Z)); PA(22:5(4Z,7Z,10Z,13Z,19Z)-O(16,17)/20:5(5Z,8Z,11Z,14Z,17Z)); PA(22:5(4Z,7Z,10Z,13Z,19Z)-O(16,17)/21:0); PA(22:5(4Z,7Z,10Z,13Z,19Z)-O(16,17)/22:0); PA(22:5(4Z,7Z,10Z,13Z,19Z)-O(16,17)/22:1(13Z)); PA(22:5(4Z,7Z,10Z,13Z,19Z)-O(16,17)/22:2(13Z,16Z)); PA(22:5(4Z,7Z,10Z,13Z,19Z)-O(16,17)/22:4(7Z,10Z,13Z,16Z)); PA(22:5(4Z,7Z,10Z,13Z,19Z)-O(16,17)/22:5(4Z,7Z,10Z,13Z,16Z)); PA(22:5(4Z,7Z,10Z,13Z,19Z)-O(16,17)/22:5(7Z,10Z,13Z,16Z,19Z)); PA(22:5(4Z,7Z,10Z,13Z,19Z)-O(16,17)/22:6(4Z,7Z,10Z,13Z,16Z,19Z)); PA(22:5(4Z,7Z,10Z,13Z,19Z)-O(16,17)/24:0); PA(22:5(4Z,7Z,10Z,13Z,19Z)-O(16,17)/24:1(15Z)); PA(22:5(4Z,7Z,10Z,13Z,19Z)-O(16,17)/2:0); PA(22:5(4Z,7Z,10Z,13Z,19Z)-O(16,17)/8:0); PA(22:5(4Z,7Z,10Z,13Z,19Z)-O(16,17)/a-13:0); PA(22:5(4Z,7Z,10Z,13Z,19Z)-O(16,17)/a-15:0); PA(22:5(4Z,7Z,10Z,13Z,19Z)-O(16,17)/a-17:0); PA(22:5(4Z,7Z,10Z,13Z,19Z)-O(16,17)/a-21:0); PA(22:5(4Z,7Z,10Z,13Z,19Z)-O(16,17)/a-25:0); PA(22:5(4Z,7Z,10Z,13Z,19Z)-O(16,17)/i-12:0); PA(22:5(4Z,7Z,10Z,13Z,19Z)-O(16,17)/i-13:0); PA(22:5(4Z,7Z,10Z,13Z,19Z)-O(16,17)/i-14:0); PA(22:5(4Z,7Z,10Z,13Z,19Z)-O(16,17)/i-15:0); PA(22:5(4Z,7Z,10Z,13Z,19Z)-O(16,17)/i-16:0); PA(22:5(4Z,7Z,10Z,13Z,19Z)-O(16,17)/i-17:0); PA(22:5(4Z,7Z,10Z,13Z,19Z)-O(16,17)/i-18:0); PA(22:5(4Z,7Z,10Z,13Z,19Z)-O(16,17)/i-19:0); PA(22:5(4Z,7Z,10Z,13Z,19Z)-O(16,17)/i-20:0); PA(22:5(4Z,7Z,10Z,13Z,19Z)-O(16,17)/i-21:0); PA(22:5(4Z,7Z,10Z,13Z,19Z)-O(16,17)/i-22:0); PA(22:5(4Z,7Z,10Z,13Z,19Z)-O(16,17)/i-24:0); PA(22:5(4Z,7Z,10Z,13Z,19Z)-O(16,17)/P-16:0); PA(22:5(7Z,10Z,13Z,16Z,19Z)/14:0); PA(22:5(7Z,10Z,13Z,16Z,19Z)/14:1(9Z)); PA(22:5(7Z,10Z,13Z,16Z,19Z)/15:0); PA(22:5(7Z,10Z,13Z,16Z,19Z)/16:0); PA(22:5(7Z,10Z,13Z,16Z,19Z)/16:1(9Z)); PA(22:5(7Z,10Z,13Z,16Z,19Z)/18:0); PA(22:5(7Z,10Z,13Z,16Z,19Z)/18:1(11Z)); PA(22:5(7Z,10Z,13Z,16Z,19Z)/18:1(12Z)-2OH(9,10)); PA(22:5(7Z,10Z,13Z,16Z,19Z)/18:1(12Z)-O(9S,10R)); PA(22:5(7Z,10Z,13Z,16Z,19Z)/18:1(9Z)); PA(22:5(7Z,10Z,13Z,16Z,19Z)/18:1(9Z)-O(12,13)); PA(22:5(7Z,10Z,13Z,16Z,19Z)/18:2(10E,12Z)+=O(9)); PA(22:5(7Z,10Z,13Z,16Z,19Z)/18:2(9Z,11E)+=O(13)); PA(22:5(7Z,10Z,13Z,16Z,19Z)/18:2(9Z,12Z)); PA(22:5(7Z,10Z,13Z,16Z,19Z)/18:3(10,12,15)-OH(9)); PA(22:5(7Z,10Z,13Z,16Z,19Z)/18:3(6Z,9Z,12Z)); PA(22:5(7Z,10Z,13Z,16Z,19Z)/18:3(9,11,15)-OH(13)); PA(22:5(7Z,10Z,13Z,16Z,19Z)/18:3(9Z,12Z,15Z)); PA(22:5(7Z,10Z,13Z,16Z,19Z)/18:4(6Z,9Z,12Z,15Z)); PA(22:5(7Z,10Z,13Z,16Z,19Z)/20:0); PA(22:5(7Z,10Z,13Z,16Z,19Z)/20:1(11Z)); PA(22:5(7Z,10Z,13Z,16Z,19Z)/20:2(11Z,14Z)); PA(22:5(7Z,10Z,13Z,16Z,19Z)/20:3(5Z,11Z,14Z)-O(8,9)); PA(22:5(7Z,10Z,13Z,16Z,19Z)/20:3(5Z,8Z,11Z)); PA(22:5(7Z,10Z,13Z,16Z,19Z)/20:3(5Z,8Z,11Z)-O(14R,15S)); PA(22:5(7Z,10Z,13Z,16Z,19Z)/20:3(5Z,8Z,14Z)-O(11S,12R)); PA(22:5(7Z,10Z,13Z,16Z,19Z)/20:3(6,8,11)-OH(5)); PA(22:5(7Z,10Z,13Z,16Z,19Z)/20:3(8Z,11Z,14Z)); PA(22:5(7Z,10Z,13Z,16Z,19Z)/20:3(8Z,11Z,14Z)-2OH(5,6)); PA(22:5(7Z,10Z,13Z,16Z,19Z)/20:3(8Z,11Z,14Z)-O(5,6)); PA(22:5(7Z,10Z,13Z,16Z,19Z)/20:4(5E,8Z,12Z,14Z)-OH(11R)); PA(22:5(7Z,10Z,13Z,16Z,19Z)/20:4(5Z,7E,11Z,14Z)-OH(9)); PA(22:5(7Z,10Z,13Z,16Z,19Z)/20:4(5Z,8Z,10E,14Z)-OH(12S)); PA(22:5(7Z,10Z,13Z,16Z,19Z)/20:4(5Z,8Z,11Z,13E)+=O(15)); PA(22:5(7Z,10Z,13Z,16Z,19Z)/20:4(5Z,8Z,11Z,13E)-OH(15S)); PA(22:5(7Z,10Z,13Z,16Z,19Z)/20:4(5Z,8Z,11Z,14Z)); PA(22:5(7Z,10Z,13Z,16Z,19Z)/20:4(5Z,8Z,11Z,14Z)-OH(16R)); PA(22:5(7Z,10Z,13Z,16Z,19Z)/20:4(5Z,8Z,11Z,14Z)-OH(17)); PA(22:5(7Z,10Z,13Z,16Z,19Z)/20:4(5Z,8Z,11Z,14Z)-OH(18R)); PA(22:5(7Z,10Z,13Z,16Z,19Z)/20:4(5Z,8Z,11Z,14Z)-OH(19S)); PA(22:5(7Z,10Z,13Z,16Z,19Z)/20:4(5Z,8Z,11Z,14Z)-OH(20)); PA(22:5(7Z,10Z,13Z,16Z,19Z)/20:4(6E,8Z,11Z,13E)-2OH(5S,15S)); PA(22:5(7Z,10Z,13Z,16Z,19Z)/20:4(6E,8Z,11Z,14Z)+=O(5)); PA(22:5(7Z,10Z,13Z,16Z,19Z)/20:4(6E,8Z,11Z,14Z)-OH(5S)); PA(22:5(7Z,10Z,13Z,16Z,19Z)/20:4(6Z,8E,10E,14Z)-2OH(5S,12R)); PA(22:5(7Z,10Z,13Z,16Z,19Z)/20:4(7E,9E,11Z,13E)-3OH(5S,6R,15S)); PA(22:5(7Z,10Z,13Z,16Z,19Z)/20:4(8Z,11Z,14Z,17Z)); PA(22:5(7Z,10Z,13Z,16Z,19Z)/20:4(8Z,11Z,14Z,17Z)-2OH(5S,6R)); PA(22:5(7Z,10Z,13Z,16Z,19Z)/20:5(5Z,8Z,10E,14Z,17Z)-OH(12)); PA(22:5(7Z,10Z,13Z,16Z,19Z)/20:5(5Z,8Z,11Z,14Z,16E)-OH(18)); PA(22:5(7Z,10Z,13Z,16Z,19Z)/20:5(5Z,8Z,11Z,14Z,16E)-OH(18R)); PA(22:5(7Z,10Z,13Z,16Z,19Z)/20:5(5Z,8Z,11Z,14Z,17Z)); PA(22:5(7Z,10Z,13Z,16Z,19Z)/20:5(6E,8Z,11Z,14Z,17Z)-OH(5)); PA(22:5(7Z,10Z,13Z,16Z,19Z)/20:5(7Z,9Z,11E,13E,17Z)-3OH(5,6,15)); PA(22:5(7Z,10Z,13Z,16Z,19Z)/22:0); PA(22:5(7Z,10Z,13Z,16Z,19Z)/22:1(13Z)); PA(22:5(7Z,10Z,13Z,16Z,19Z)/22:2(13Z,16Z)); PA(22:5(7Z,10Z,13Z,16Z,19Z)/22:4(7Z,10Z,13Z,16Z)); PA(22:5(7Z,10Z,13Z,16Z,19Z)/22:5(4Z,7Z,10Z,13Z,16Z)); PA(22:5(7Z,10Z,13Z,16Z,19Z)/22:5(4Z,7Z,10Z,13Z,19Z)-O(16,17)); PA(22:5(7Z,10Z,13Z,16Z,19Z)/22:5(7Z,10Z,13Z,16Z,19Z)); PA(22:5(7Z,10Z,13Z,16Z,19Z)/22:6(4Z,7Z,10Z,12E,16Z,19Z)-OH(14)); PA(22:5(7Z,10Z,13Z,16Z,19Z)/22:6(4Z,7Z,10Z,13E,15E,19Z)-OH(17)); PA(22:5(7Z,10Z,13Z,16Z,19Z)/22:6(4Z,7Z,10Z,13Z,16Z,19Z)); PA(22:5(7Z,10Z,13Z,16Z,19Z)/22:6(4Z,7Z,11E,13Z,15E,19Z)-2OH(10S,17)); PA(22:5(7Z,10Z,13Z,16Z,19Z)/22:6(4Z,8Z,10Z,13Z,16Z,19Z)-OH(7)); PA(22:5(7Z,10Z,13Z,16Z,19Z)/22:6(5Z,7Z,10Z,13Z,16Z,19Z)-OH(4)); PA(22:5(7Z,10Z,13Z,16Z,19Z)/22:6(5Z,8E,10Z,13Z,15E,19Z)-2OH(7S, 17S)); PA(22:5(7Z,10Z,13Z,16Z,19Z)/24:0); PA(22:5(7Z,10Z,13Z,16Z,19Z)/24:1(15Z)); PA(22:5(7Z,10Z,13Z,16Z,19Z)/5-iso PGF2VI); PA(22:5(7Z,10Z,13Z,16Z,19Z)/6 keto-PGF1alpha); PA(22:5(7Z,10Z,13Z,16Z,19Z)/LTE4); PA(22:5(7Z,10Z,13Z,16Z,19Z)/PGD1); PA(22:5(7Z,10Z,13Z,16Z,19Z)/PGD2); PA(22:5(7Z,10Z,13Z,16Z,19Z)/PGE1); PA(22:5(7Z,10Z,13Z,16Z,19Z)/PGE2); PA(22:5(7Z,10Z,13Z,16Z,19Z)/PGF1alpha); PA(22:5(7Z,10Z,13Z,16Z,19Z)/PGF2alpha); PA(22:5(7Z,10Z,13Z,16Z,19Z)/PGJ2); PA(22:5(7Z,10Z,13Z,16Z,19Z)/TXB2); PA(22:6(4Z,7Z,10Z,12E,16Z,19Z)-OH(14)/10:0); PA(22:6(4Z,7Z,10Z,12E,16Z,19Z)-OH(14)/12:0); PA(22:6(4Z,7Z,10Z,12E,16Z,19Z)-OH(14)/13:0); PA(22:6(4Z,7Z,10Z,12E,16Z,19Z)-OH(14)/14:0); PA(22:6(4Z,7Z,10Z,12E,16Z,19Z)-OH(14)/14:1(9Z)); PA(22:6(4Z,7Z,10Z,12E,16Z,19Z)-OH(14)/15:0); PA(22:6(4Z,7Z,10Z,12E,16Z,19Z)-OH(14)/16:0); PA(22:6(4Z,7Z,10Z,12E,16Z,19Z)-OH(14)/16:1(9Z)); PA(22:6(4Z,7Z,10Z,12E,16Z,19Z)-OH(14)/17:0); PA(22:6(4Z,7Z,10Z,12E,16Z,19Z)-OH(14)/18:0); PA(22:6(4Z,7Z,10Z,12E,16Z,19Z)-OH(14)/18:1(11Z)); PA(22:6(4Z,7Z,10Z,12E,16Z,19Z)-OH(14)/18:1(9Z)); PA(22:6(4Z,7Z,10Z,12E,16Z,19Z)-OH(14)/18:2(9Z,11Z)); PA(22:6(4Z,7Z,10Z,12E,16Z,19Z)-OH(14)/18:2(9Z,12Z)); PA(22:6(4Z,7Z,10Z,12E,16Z,19Z)-OH(14)/18:3(6Z,9Z,12Z)); PA(22:6(4Z,7Z,10Z,12E,16Z,19Z)-OH(14)/18:3(9Z,12Z,15Z)); PA(22:6(4Z,7Z,10Z,12E,16Z,19Z)-OH(14)/18:4(6Z,9Z,12Z,15Z)); PA(22:6(4Z,7Z,10Z,12E,16Z,19Z)-OH(14)/19:0); PA(22:6(4Z,7Z,10Z,12E,16Z,19Z)-OH(14)/19:2(10Z,13Z)); PA(22:6(4Z,7Z,10Z,12E,16Z,19Z)-OH(14)/20:0); PA(22:6(4Z,7Z,10Z,12E,16Z,19Z)-OH(14)/20:1(11Z)); PA(22:6(4Z,7Z,10Z,12E,16Z,19Z)-OH(14)/20:3(5Z,8Z,11Z)); PA(22:6(4Z,7Z,10Z,12E,16Z,19Z)-OH(14)/20:3(8Z,11Z,14Z)); PA(22:6(4Z,7Z,10Z,12E,16Z,19Z)-OH(14)/20:4(5Z,8Z,11Z,14Z)); PA(22:6(4Z,7Z,10Z,12E,16Z,19Z)-OH(14)/20:4(8Z,11Z,14Z,17Z)); PA(22:6(4Z,7Z,10Z,12E,16Z,19Z)-OH(14)/20:5(5Z,8Z,11Z,14Z,17Z)); PA(22:6(4Z,7Z,10Z,12E,16Z,19Z)-OH(14)/21:0); PA(22:6(4Z,7Z,10Z,12E,16Z,19Z)-OH(14)/22:0); PA(22:6(4Z,7Z,10Z,12E,16Z,19Z)-OH(14)/22:1(13Z)); PA(22:6(4Z,7Z,10Z,12E,16Z,19Z)-OH(14)/22:2(13Z,16Z)); PA(22:6(4Z,7Z,10Z,12E,16Z,19Z)-OH(14)/22:4(7Z,10Z,13Z,16Z)); PA(22:6(4Z,7Z,10Z,12E,16Z,19Z)-OH(14)/22:5(4Z,7Z,10Z,13Z,16Z)); PA(22:6(4Z,7Z,10Z,12E,16Z,19Z)-OH(14)/22:5(7Z,10Z,13Z,16Z,19Z)); PA(22:6(4Z,7Z,10Z,12E,16Z,19Z)-OH(14)/22:6(4Z,7Z,10Z,13Z,16Z,19Z)); PA(22:6(4Z,7Z,10Z,12E,16Z,19Z)-OH(14)/24:0); PA(22:6(4Z,7Z,10Z,12E,16Z,19Z)-OH(14)/24:1(15Z)); PA(22:6(4Z,7Z,10Z,12E,16Z,19Z)-OH(14)/2:0); PA(22:6(4Z,7Z,10Z,12E,16Z,19Z)-OH(14)/8:0); PA(22:6(4Z,7Z,10Z,12E,16Z,19Z)-OH(14)/a-13:0); PA(22:6(4Z,7Z,10Z,12E,16Z,19Z)-OH(14)/a-15:0); PA(22:6(4Z,7Z,10Z,12E,16Z,19Z)-OH(14)/a-17:0); PA(22:6(4Z,7Z,10Z,12E,16Z,19Z)-OH(14)/a-21:0); PA(22:6(4Z,7Z,10Z,12E,16Z,19Z)-OH(14)/a-25:0); PA(22:6(4Z,7Z,10Z,12E,16Z,19Z)-OH(14)/i-12:0); PA(22:6(4Z,7Z,10Z,12E,16Z,19Z)-OH(14)/i-13:0); PA(22:6(4Z,7Z,10Z,12E,16Z,19Z)-OH(14)/i-14:0); PA(22:6(4Z,7Z,10Z,12E,16Z,19Z)-OH(14)/i-15:0); PA(22:6(4Z,7Z,10Z,12E,16Z,19Z)-OH(14)/i-16:0); PA(22:6(4Z,7Z,10Z,12E,16Z,19Z)-OH(14)/i-17:0)